Lipopolysaccharide biosynthesis in an organism or community that the file does not name
Subsystem of bin_45 (hariszaf/microbetag), a genome-scale metabolic model of an organism or community that the file does not name. It holds 18 reactions.
The model file names no subsystems; reactions are grouped by the subsystem or pathway that their identifiers have in BiGG, VMH, KEGG or MetaCyc, so a group may be only a fragment of its pathway.

reaction | equation | compartment | EC | gene rule | PMID
phosphoenolpyruvate:D-arabinose-5-phosphate C-(1-carboxyvinyl)transferase (phosphate-hydrolysing, 2-carboxy-2-oxoethyl-forming) | H2O + Phosphoenolpyruvate + D-Arabinose5-phosphate → 3-Deoxy-D-manno-octulosonate8-phosphate + Phosphate | cytosol | 2.5.1.55, 4.1.2.16 | - | -
3-Deoxy-D-manno-octulosonate-8-phosphate 8-phosphohydrolase | H2O + 3-Deoxy-D-manno-octulosonate8-phosphate → KDO + Phosphate | cytosol | 3.1.3.45 | - | -
CTP:3-deoxy-D-manno-octulosonate cytidylyltransferase | CTP + KDO → PPi + H+ + CMP-KDO | cytosol | 2.7.7.38 | - | -
CMP-3-deoxy-D-manno-oct-2-ulosonate:(KDO)-lipid IVA 3-deoxy-D-manno-oct-2-ulosonate transferase | KDO-lipid IV(A) + CMP-KDO → CMP + H+ + kdo2-lipid iva | cytosol | 2.4.99.13 | - | -
Endotoxin Synthesis (lauroyl transferase) | kdo2-lipid iva + Dodecanoyl-ACP → Lauroyl-KDO2-lipid IV(A) + ACP | cytosol | 2.3.1.-, 2.3.1.241 | - | -
Endotoxin Synthesis (myristoyl transferase) | Lauroyl-KDO2-lipid IV(A) + Myristoyl-ACP → kdo2-lipid a + ACP | cytosol | 2.3.1.- | - | -
CMP-3-deoxy-D-manno-oct-2-ulosonate:lipid IVA 3-deoxy-D-manno-oct-2-ulosonate transferase | CMP-KDO + Lipid IV(A) → CMP + H+ + KDO-lipid IV(A) | cytosol | 2.4.99.12 | - | -
D-glycero-beta-D-manno-heptose-7-phosphate aldose-ketose-isomerase | Sedoheptulose7-phosphate → D-Glycero-D-manno-heptose7-phosphate | cytosol | 5.3.1.28 | - | -
ATP:D-glycero-beta-D-manno-heptose 7-phosphate 1-phosphotransferase | D-Glycero-D-manno-heptose7-phosphate + ATP → D-Glycero-D-manno-heptose1-7-bisphosphate + ADP + H+ | cytosol | 2.7.1.167 | - | -
D-glycero-beta-D-manno-heptose 1,7-bisphosphate 7-phosphohydrolase | H2O + D-Glycero-D-manno-heptose1-7-bisphosphate → D-Glycero-D-manno-heptose1-phosphate + Phosphate | cytosol | 3.1.3.82 | - | -
ATP:D-glycero-beta-D-manno-heptose 1-phosphate adenylyltransferase | ATP + D-Glycero-D-manno-heptose1-phosphate → ADP-D-glycero-D-manno-heptose + PPi | cytosol | 2.7.7.70 | - | -
ADP-D-glycero-D-manno-heptose 6-epimerase | ADP-D-glycero-D-manno-heptose → ADP-L-glycero-D-manno-heptose | cytosol | 5.1.3.20 | - | -
(R)-3-Hydroxytetradecanoly-[acyl-carrier-protein]:UDP-N-acetyl-glucosamine 3-O-(3-hydroxytetradecanoyl)transferase | UDP-N-acetylglucosamine + H+ + HMA → UDP-3-O-(beta-hydroxymyristoyl)-N-acetylglucosamine + ACP | cytosol | 2.3.1.129 | - | -
UDP-3-O-[(3R)-3-hydroxymyristoyl]-N-acetylglucosamine amidohydrolase | UDP-3-O-(beta-hydroxymyristoyl)-N-acetylglucosamine + H2O → Acetate + UDP-3-O-(beta-hydroxymyristoyl)-D-glucosamine | cytosol | 3.5.1.108 | - | -
(3R)-3-hydroxymyristoyl-[acyl-carrier protein]:UDP-3-O-[(3R)-3-hydroxymyristoyl]-alpha-D-glucosamine N-acetyltransferase | UDP-3-O-(beta-hydroxymyristoyl)-D-glucosamine + HMA → UDP-2,3-bis(3-hydroxytetradecanoyl)glucosamine + ACP | cytosol | 2.3.1.191 | - | -
UDP-2,3-bis(3-hydroxytetradecanoyl)glucosamine:2,3-bis-(3-hydroxytetradecanoyl)-alpha-D-glucosaminyl-1-phosphate 2,3-bis(3-hydroxytetradecanoyl)-glucosaminyltransferase | UDP-2,3-bis(3-hydroxytetradecanoyl)glucosamine + Lipid X → UDP + Lipid A disaccharide | cytosol | 2.4.1.182 | - | -
ATP:2,3,2',3'-tetrakis(3-hydroxytetradecanoyl)-D-glucosaminyl-beta-D-1,6-glucosaminyl-alpha-phosphate 4-O'-phosphotransferase | Lipid A disaccharide + ATP → Lipid IV(A) + ADP + H+ | cytosol | 2.7.1.130 | - | -
UDP-2,3-bis[(3R)-3-hydroxymyristoyl]-alpha-D-glucosamine 2,3-bis[(3R)-3-hydroxymyristoyl]-beta-D-glucosaminyl 1-phosphate phosphohydrolase | H2O + UDP-2,3-bis(3-hydroxytetradecanoyl)glucosamine → 2 H+ + UMP + Lipid X | cytosol | 3.6.1.54 | - | -